Biosynthesis of cofactors - Candidatus Caldatribacterium sp. SIUC1
KEGG pathway calu01240
Organism: Candidatus Caldatribacterium sp. SIUC1
Derived from the reference map by orthology, which does not show that the pathway is active here.
Only part of this genome's gene assignments is listed here.
Class: Pathway map

[Reactions]
D-Ribose 5-phosphate + D-Glyceraldehyde 3-phosphate + L-Glutamine => Pyridoxal phosphate. D-Ribose 5-phosphate + D-Glyceraldehyde 3-phosphate + L-Glutamine <=> Pyridoxal phosphate + L-Glutamate + 3 H2O + Orthophosphate (R10089, EC 4.3.3.6). Catalysed by pyridoxal 5'-phosphate synthase pdxS subunit: pdxS (ACP6EK_07365).
L-Methionine => S-Adenosyl-L-methionine. Orthophosphate + Diphosphate + S-Adenosyl-L-methionine <=> ATP + L-Methionine + H2O (R00177, EC 2.5.1.6). Catalysed by S-adenosylmethionine synthetase: metK (ACP6EK_08640).
